One subsystem of GCF_002221705.2 (pascalaldo/bigg_models_data), a genome-scale metabolic model of an organism or community that the file does not name: 13 reactions and 26 genes.
The model file names no subsystems; reactions are grouped by the subsystem or pathway that their identifiers have in BiGG, VMH, KEGG or MetaCyc, so a group may be only a fragment of its pathway.

1. Acetate kinase, EC 2.7.2.1, 2.7.2.15
   Acetate + ATP ⇌ Acetyl phosphate + ADP  (cytosol)
   Genes: CLOINNGCF_002221705_03000

2. Phosphotransacetylase, EC 2.3.1.8
   Acetyl-CoA + Phosphate ⇌ Acetyl phosphate + CoA  (cytosol)
   Genes: CLOINNGCF_002221705_13405

3. Lactate racemase, EC 5.1.2.1
   L-Lactate ⇌ D-Lactate  (cytosol)
   Genes: CLOINNGCF_002221705_21675

4. D-lactate dehydrogenase, EC 1.1.1.28
   D-Lactate + NAD+ ⇌ H+ + NADH + Pyruvate  (cytosol)
   Genes: CLOINNGCF_002221705_05695 or CLOINNGCF_002221705_12720

5. Pyruvate formate lyase, EC 2.3.1.54
   CoA + Pyruvate → Acetyl-CoA + Formate  (cytosol)
   Genes: CLOINNGCF_002221705_00645 or CLOINNGCF_002221705_02485 or CLOINNGCF_002221705_02490 or (CLOINNGCF_002221705_00640 and CLOINNGCF_002221705_11295) or (CLOINNGCF_002221705_00640 and CLOINNGCF_002221705_11420) or (CLOINNGCF_002221705_01705 and CLOINNGCF_002221705_01710) or (CLOINNGCF_002221705_11415 and CLOINNGCF_002221705_15350)

6. Acetaldehyde dehydrogenase (acetylating), EC 1.2.1.10
   Acetaldehyde + CoA + NAD+ ⇌ Acetyl-CoA + H+ + NADH  (cytosol)
   Genes: CLOINNGCF_002221705_14000

7. Sodium transport out via ABC system, EC 3.6.3.15, 3.6.3.7
   ATP [cytosol] + H2O [cytosol] + Sodium [cytosol] → ADP [cytosol] + H+ [cytosol] + Sodium [extracellular space] + Phosphate [cytosol]
   Genes: CLOINNGCF_002221705_02070 or (CLOINNGCF_002221705_00770 and CLOINNGCF_002221705_00775 and CLOINNGCF_002221705_00780)

8. Oxaloacetate decarboxylase, EC 1.1.1.38, 1.1.1.40, 4.1.1.3
   H+ + Oxaloacetate → CO2 + Pyruvate  (cytosol)
   Genes: CLOINNGCF_002221705_09270

9. PANO
   H2O + Methylglyoxal + NAD+ → 2 H+ + NADH + Pyruvate  (cytosol)
   Genes: CLOINNGCF_002221705_08740

10. Alcohol dehydrogenase  reverse rxn  acetaldehyde   ethanol, EC 1.1.1.1, 1.1.1.71
   Acetaldehyde + H+ + NADH ⇌ Ethanol + NAD+  (cytosol)
   Genes: CLOINNGCF_002221705_14000

11. Alcohol dehydrogenase (ethanol), EC 1.1.1.1, 1.1.1.71
   Ethanol + NAD+ ⇌ Acetaldehyde + H+ + NADH  (cytosol)
   Genes: CLOINNGCF_002221705_16070

12. MLG
   Reduced glutathione + H+ + Methylglyoxal → S-lactoyl-glutathione  (cytosol)
   Genes: CLOINNGCF_002221705_08140 or CLOINNGCF_002221705_19460

13. SLGH
   H2O + S-lactoyl-glutathione → Reduced glutathione + 2 H+ + D-Lactate  (cytosol)
   Genes: CLOINNGCF_002221705_04840

Genes: CLOINNGCF_002221705_14000, CLOINNGCF_002221705_03000, CLOINNGCF_002221705_16070, CLOINNGCF_002221705_05695, CLOINNGCF_002221705_12720, CLOINNGCF_002221705_21675, CLOINNGCF_002221705_08140, CLOINNGCF_002221705_19460, CLOINNGCF_002221705_02070, CLOINNGCF_002221705_00770, CLOINNGCF_002221705_00775, CLOINNGCF_002221705_00780, CLOINNGCF_002221705_09270, CLOINNGCF_002221705_08740, CLOINNGCF_002221705_00645, CLOINNGCF_002221705_02485, CLOINNGCF_002221705_02490, CLOINNGCF_002221705_00640, CLOINNGCF_002221705_11295, CLOINNGCF_002221705_11420, CLOINNGCF_002221705_01705, CLOINNGCF_002221705_01710, CLOINNGCF_002221705_11415, CLOINNGCF_002221705_15350, CLOINNGCF_002221705_13405, CLOINNGCF_002221705_04840

Subsystem: Pyruvate metabolism